Metabolic pathways - Debaryomyces hansenii (part 3 of 9)
KEGG pathway dha01100
Organism: Debaryomyces hansenii (Eukaryotes > Fungi > Ascomycetes > Pichiomycetes)
Genes are placed on KEGG's reference pathway by orthology. The organism may not use every step.

[Tryptophan biosynthesis, chorismate => tryptophan (module M00023, complete in this genome)]
2) Anthranilate <=> N-(5-Phospho-D-ribosyl)anthranilate. N-(5-Phospho-D-ribosyl)anthranilate + Diphosphate <=> Anthranilate + 5-Phospho-alpha-D-ribose 1-diphosphate (R01073, EC 2.4.2.18). Catalysed by anthranilate phosphoribosyltransferase: DEHA2G12914g.
3) N-(5-Phospho-D-ribosyl)anthranilate <=> 1-(2-Carboxyphenylamino)-1-deoxy-D-ribulose 5-phosphate (R03509, EC 5.3.1.24). Catalysed by phosphoribosylanthranilate isomerase: DEHA2A13266g.
4) 1-(2-Carboxyphenylamino)-1-deoxy-D-ribulose 5-phosphate <=> Indoleglycerol phosphate. 1-(2-Carboxyphenylamino)-1-deoxy-D-ribulose 5-phosphate <=> Indoleglycerol phosphate + CO2 + H2O (R03508, EC 4.1.1.48). Catalysed by anthranilate synthase / indole-3-glycerol phosphate synthase: DEHA2B12034g.
5) Indoleglycerol phosphate <=> L-Tryptophan. L-Serine + Indoleglycerol phosphate <=> L-Tryptophan + D-Glyceraldehyde 3-phosphate + H2O (R02722, EC 4.2.1.20). Catalysed by tryptophan synthase: DEHA2D12320g.

[De novo pyrimidine biosynthesis, glutamine (+ PRPP) => UMP (module M00051, complete in this genome)]
1) L-Glutamine <=> Carbamoyl phosphate. 2 ATP + L-Glutamine + HCO3- + H2O <=> 2 ADP + Orthophosphate + L-Glutamate + Carbamoyl phosphate (R00575, EC 6.3.5.5). Catalysed by carbamoyl-phosphate synthase large subunit: DEHA2C05412g; carbamoyl-phosphate synthase small subunit: DEHA2G02618g; carbamoyl-phosphate synthase / aspartate carbamoyltransferase: DEHA2A10384g.
2) Carbamoyl phosphate <=> N-Carbamoyl-L-aspartate. Carbamoyl phosphate + L-Aspartate <=> Orthophosphate + N-Carbamoyl-L-aspartate (R01397, EC 2.1.3.2). Catalysed by carbamoyl-phosphate synthase / aspartate carbamoyltransferase: DEHA2A10384g.
3) N-Carbamoyl-L-aspartate <=> (S)-Dihydroorotate. (S)-Dihydroorotate + H2O <=> N-Carbamoyl-L-aspartate (R01993, EC 3.5.2.3). Catalysed by dihydroorotase: DEHA2D10780g.
4) (S)-Dihydroorotate <=> Orotate. (S)-Dihydroorotate + Quinone <=> Orotate + Hydroquinone (R01868, EC 1.3.5.2). Catalysed by dihydroorotate dehydrogenase: DEHA2B10560g.
5) Orotate + 5-Phospho-alpha-D-ribose 1-diphosphate <=> Orotidine 5'-phosphate. Orotidine 5'-phosphate + Diphosphate <=> Orotate + 5-Phospho-alpha-D-ribose 1-diphosphate (R01870, EC 2.4.2.10). Catalysed by orotate phosphoribosyltransferase: DEHA2F07348g.
6) Orotidine 5'-phosphate <=> UMP. Orotidine 5'-phosphate <=> UMP + CO2 (R00965, EC 4.1.1.23). Catalysed by orotidine-5'-phosphate decarboxylase: DEHA2A11968g.

[Glyoxylate cycle (module M00012, complete in this genome)]
1) Acetyl-CoA + Oxaloacetate <=> Citrate. Reaction R00351 (DEHA2F20394g), as in step 1 of module M00009.
2) Citrate <=> cis-Aconitate. Reaction R01325 (DEHA2E02266g), as in step 2 of module M00009.
3) cis-Aconitate <=> Isocitrate. Reaction R01900 (DEHA2E02266g), as in step 2 of module M00009.
4) Isocitrate <=> Glyoxylate. Isocitrate <=> Succinate + Glyoxylate (R00479, EC 4.1.3.1). Catalysed by isocitrate/methylisocitrate lyase: DEHA2D12936g.
5) Acetyl-CoA + Glyoxylate <=> (S)-Malate. (S)-Malate + CoA <=> Acetyl-CoA + H2O + Glyoxylate (R00472, EC 2.3.3.9). Catalysed by malate synthase: DEHA2E13530g.
6) (S)-Malate <=> Oxaloacetate. Reaction R00342 (DEHA2B02596g, DEHA2B03058g, DEHA2F09020g), as in step 10 of module M00009.

[Malonate semialdehyde pathway, propanoyl-CoA => acetyl-CoA (module M00013, complete in this genome)]
1) Propanoyl-CoA <=> Propenoyl-CoA. Propanoyl-CoA + Oxygen <=> Propenoyl-CoA + Hydrogen peroxide (R12356, EC 1.3.3.6). Catalysed by acyl-CoA oxidase: DEHA2C01078g, DEHA2D17204g, DEHA2D17248g.
2) Propenoyl-CoA <=> 3-Hydroxypropionyl-CoA. 3-Hydroxypropionyl-CoA <=> Propenoyl-CoA + H2O (R03045, EC 4.2.1.-). Catalysed by multifunctional beta-oxidation protein: DEHA2A08646g.
3) 3-Hydroxypropionyl-CoA <=> 3-Hydroxypropanoate. 3-Hydroxypropanoate + CoA <=> 3-Hydroxypropionyl-CoA + H2O (R03158, EC 3.1.2.4). Catalysed by 3-hydroxyisobutyryl-CoA hydrolase: DEHA2G12342g.
4) 3-Hydroxypropanoate <=> 3-Oxopropanoate. 3-Hydroxypropanoate + NAD+ <=> 3-Oxopropanoate + NADH + H+ (R01608, EC 1.1.1.59). Catalysed by 3-hydroxyisobutyrate/3-hydroxypropionate dehydrogenase: DEHA2A06116g.
5) 3-Oxopropanoate <=> Acetyl-CoA. 3-Oxopropanoate + CoA + NAD+ <=> Acetyl-CoA + CO2 + NADH + H+ (R00705, EC 1.2.1.18, 1.2.1.27). Catalysed by malonate-semialdehyde dehydrogenase (acetylating) / methylmalonate-semialdehyde dehydrogenase: DEHA2C06886g. Alternatively: 3-Oxopropanoate + CoA + NADP+ <=> Acetyl-CoA + CO2 + NADPH + H+ (R00706, EC 1.2.1.18). Catalysed by malonate-semialdehyde dehydrogenase (acetylating) / methylmalonate-semialdehyde dehydrogenase: DEHA2C06886g.

[Pyrimidine deoxyribonucleotide biosynthesis, UDP => dTTP (module M00938, complete in this genome)]
1) UDP <=> dUDP. Reaction R02018 (DEHA2G05610g, DEHA2G23276g, DEHA2G04268g), as in step 7 of module M00053.
2) dUDP <=> dUTP. Reaction R02331 (DEHA2F12980g), as in step 8 of module M00053.
3) dUTP <=> dUMP. dUTP + H2O <=> dUMP + Diphosphate (R02100, EC 3.6.1.23). Catalysed by dUTP diphosphatase: DEHA2D14982g.
4) dUMP <=> dTMP. dUMP + 5,10-Methylenetetrahydrofolate <=> Dihydrofolate + dTMP (R02101, EC 2.1.1.45). Catalysed by thymidylate synthase: DEHA2C06094g.
5) dTMP <=> dTDP. ATP + dTMP <=> ADP + dTDP (R02094, EC 2.7.4.9). Catalysed by dTMP kinase: DEHA2F10252g.
6) dTDP <=> dTTP. ATP + dTDP <=> ADP + dTTP (R02093, EC 2.7.4.6). Catalysed by nucleoside-diphosphate kinase: DEHA2F12980g.

[Thiamine biosynthesis, pyridoxal-5P => TMP/thiamine/TPP (module M00898, complete in this genome)]
1) Glycine + NAD+ <=> ADP-5-ethyl-4-methylthiazole-2-carboxylate. NAD+ + Glycine + [Protein]-L-cysteine <=> ADP-5-ethyl-4-methylthiazole-2-carboxylate + Nicotinamide + [Protein]-dehydroalanine + 3 H2O (R10685, EC 2.4.2.60). Catalysed by cysteine-dependent adenosine diphosphate thiazole synthase: DEHA2F16654g.
2) ADP-5-ethyl-4-methylthiazole-2-carboxylate <=> 2-(2-Carboxy-4-methylthiazol-5-yl)ethyl phosphate. Reaction R10711. No gene is listed for this step.
3) New starting compound: Pyridoxal phosphate <=> 4-Amino-2-methyl-5-(phosphooxymethyl)pyrimidine. Pyridoxal phosphate + L-Histidine <=> 4-Amino-2-methyl-5-(phosphooxymethyl)pyrimidine (R10686). Catalysed by pyrimidine precursor biosynthesis enzyme: DEHA2A02420g.
4) 4-Amino-2-methyl-5-(phosphooxymethyl)pyrimidine <=> 4-Amino-5-hydroxymethyl-2-methylpyrimidine diphosphate. ATP + 4-Amino-2-methyl-5-(phosphooxymethyl)pyrimidine <=> ADP + 4-Amino-5-hydroxymethyl-2-methylpyrimidine diphosphate (R04509, EC 2.7.4.7). Catalysed by hydroxymethylpyrimidine/phosphomethylpyrimidine kinase / thiaminase: DEHA2E20878g.
5) 4-Amino-5-hydroxymethyl-2-methylpyrimidine diphosphate + 2-(2-Carboxy-4-methylthiazol-5-yl)ethyl phosphate <=> Thiamin monophosphate. 4-Amino-5-hydroxymethyl-2-methylpyrimidine diphosphate + 2-(2-Carboxy-4-methylthiazol-5-yl)ethyl phosphate <=> Thiamin monophosphate + Diphosphate + CO2 (R10712, EC 2.5.1.3). Catalysed by thiamine-phosphate diphosphorylase / hydroxyethylthiazole kinase: DEHA2G01166g.
6) Thiamin monophosphate <=> Thiamine. Thiamin monophosphate + H2O <=> Thiamine + Orthophosphate (R02135, EC 3.1.3.1, 3.1.3.2). Catalysed by alkaline phosphatase: DEHA2B14718g, DEHA2F00462g; acid phosphatase: DEHA2C08580g; low molecular weight phosphotyrosine protein phosphatase: DEHA2F04026g.
7) Thiamine <=> Thiamin diphosphate. ATP + Thiamine <=> AMP + Thiamin diphosphate (R00619, EC 2.7.6.2). Catalysed by thiamine pyrophosphokinase: DEHA2G07788g.

[Ornithine biosynthesis, glutamate => ornithine (module M00028, complete in this genome)]
1) L-Glutamate <=> N-Acetyl-L-glutamate. Acetyl-CoA + L-Glutamate <=> CoA + N-Acetyl-L-glutamate (R00259, EC 2.3.1.1). Catalysed by amino-acid N-acetyltransferase: DEHA2A04708g; glutamate N-acetyltransferase / amino-acid N-acetyltransferase: DEHA2F19382g.
2) N-Acetyl-L-glutamate <=> N-Acetyl-L-glutamate 5-phosphate. ATP + N-Acetyl-L-glutamate <=> ADP + N-Acetyl-L-glutamate 5-phosphate (R02649, EC 2.7.2.8). Catalysed by N-acetyl-gamma-glutamyl-phosphate reductase / acetylglutamate kinase: DEHA2F10736g.
3) N-Acetyl-L-glutamate 5-phosphate <=> N-Acetyl-L-glutamate 5-semialdehyde. N-Acetyl-L-glutamate 5-semialdehyde + Orthophosphate + NADP+ <=> N-Acetyl-L-glutamate 5-phosphate + NADPH + H+ (R03443, EC 1.2.1.38). Catalysed by N-acetyl-gamma-glutamyl-phosphate reductase / acetylglutamate kinase: DEHA2F10736g.
4) N-Acetyl-L-glutamate 5-semialdehyde <=> N-Acetylornithine. N-Acetylornithine + 2-Oxoglutarate <=> N-Acetyl-L-glutamate 5-semialdehyde + L-Glutamate (R02283, EC 2.6.1.11). Catalysed by acetylornithine aminotransferase: DEHA2C09042g.
5) N-Acetylornithine <=> L-Ornithine. N-Acetylornithine + L-Glutamate <=> L-Ornithine + N-Acetyl-L-glutamate (R02282, EC 2.3.1.35). Catalysed by glutamate N-acetyltransferase / amino-acid N-acetyltransferase: DEHA2F19382g.

[Guanine ribonucleotide biosynthesis, IMP => GDP,GTP (module M00050, complete in this genome)]
1) IMP <=> Xanthosine 5'-phosphate. IMP + NAD+ + H2O <=> Xanthosine 5'-phosphate + NADH + H+ (R01130, EC 1.1.1.205). Catalysed by IMP dehydrogenase: DEHA2F01804g.
2) Xanthosine 5'-phosphate <=> GMP. ATP + Xanthosine 5'-phosphate + Ammonia <=> AMP + Diphosphate + GMP (R01230, EC 6.3.5.2). Catalysed by GMP synthase (glutamine-hydrolysing): DEHA2F11110g. Alternatively: ATP + Xanthosine 5'-phosphate + L-Glutamine + H2O <=> AMP + Diphosphate + GMP + L-Glutamate (R01231, EC 6.3.5.2). Catalysed by GMP synthase (glutamine-hydrolysing): DEHA2F11110g.
3) GMP <=> GDP. ATP + GMP <=> ADP + GDP (R00332, EC 2.7.4.8). Catalysed by guanylate kinase: DEHA2G07898g.
4) GDP <=> GTP. ATP + GDP <=> ADP + GTP (R00330, EC 2.7.4.6). Catalysed by nucleoside-diphosphate kinase: DEHA2F12980g.

[Pyrimidine ribonucleotide biosynthesis, UMP => UDP/UTP,CDP/CTP (module M00052, complete in this genome)]
1) UMP <=> UDP. ATP + UMP <=> ADP + UDP (R00158, EC 2.7.4.14). Catalysed by UMP-CMP kinase: DEHA2D13486g.
2) UDP <=> UTP. ATP + UDP <=> ADP + UTP (R00156, EC 2.7.4.6). Catalysed by nucleoside-diphosphate kinase: DEHA2F12980g.
3) UTP <=> CTP. ATP + UTP + Ammonia <=> ADP + Orthophosphate + CTP (R00571, EC 6.3.4.2). Catalysed by CTP synthase: DEHA2G24574g. Alternatively: ATP + UTP + L-Glutamine + H2O <=> ADP + Orthophosphate + CTP + L-Glutamate (R00573, EC 6.3.4.2). Catalysed by CTP synthase: DEHA2G24574g.
4) CTP <=> CDP. ATP + CDP <=> ADP + CTP (R00570, EC 2.7.4.6). Catalysed by nucleoside-diphosphate kinase: DEHA2F12980g.

[C1-unit interconversion, eukaryotes (module M00141, complete in this genome)]
1) Tetrahydrofolate <=> 5,10-Methylenetetrahydrofolate. 5,10-Methylenetetrahydrofolate + Glycine + H2O <=> Tetrahydrofolate + L-Serine (R00945, EC 2.1.2.1). Catalysed by glycine hydroxymethyltransferase: DEHA2E06600g.
2) 5,10-Methylenetetrahydrofolate <=> 5,10-Methenyltetrahydrofolate. 5,10-Methylenetetrahydrofolate + NADP+ <=> 5,10-Methenyltetrahydrofolate + NADPH (R01220, EC 1.5.1.5). Catalysed by methylenetetrahydrofolate dehydrogenase (NADP+) / methenyltetrahydrofolate cyclohydrolase / formyltetrahydrofolate synthetase: DEHA2E18414g, DEHA2G23650g. Alternatively: 5,10-Methylenetetrahydrofolate + NAD+ <=> 5,10-Methenyltetrahydrofolate + NADH (R01218, EC 1.5.1.15). Catalysed by methylenetetrahydrofolate dehydrogenase (NAD+): DEHA2E03366g.
3) 5,10-Methenyltetrahydrofolate <=> 10-Formyltetrahydrofolate. 5,10-Methenyltetrahydrofolate + H2O <=> 10-Formyltetrahydrofolate + H+ (R01655, EC 3.5.4.9). Catalysed by methylenetetrahydrofolate dehydrogenase (NADP+) / methenyltetrahydrofolate cyclohydrolase / formyltetrahydrofolate synthetase: DEHA2E18414g, DEHA2G23650g.
4) 10-Formyltetrahydrofolate <=> Tetrahydrofolate. Tetrahydrofolate + Formate + ATP <=> ADP + Orthophosphate + 10-Formyltetrahydrofolate (R00943, EC 6.3.4.3). Catalysed by methylenetetrahydrofolate dehydrogenase (NADP+) / methenyltetrahydrofolate cyclohydrolase / formyltetrahydrofolate synthetase: DEHA2E18414g, DEHA2G23650g.

[Coenzyme A biosynthesis, pantothenate => CoA (module M00120, complete in this genome)]
1) Pantothenate <=> D-4'-Phosphopantothenate. ATP + Pantothenate <=> ADP + D-4'-Phosphopantothenate (R03018, EC 2.7.1.33). Catalysed by type II pantothenate kinase: DEHA2B03960g.
2) D-4'-Phosphopantothenate <=> (R)-4'-Phosphopantothenoyl-L-cysteine. ATP + D-4'-Phosphopantothenate + L-Cysteine <=> AMP + Diphosphate + (R)-4'-Phosphopantothenoyl-L-cysteine (R04230, EC 6.3.2.51). Catalysed by phosphopantothenate---cysteine ligase (ATP): DEHA2A09922g.
3) (R)-4'-Phosphopantothenoyl-L-cysteine <=> Pantetheine 4'-phosphate. (R)-4'-Phosphopantothenoyl-L-cysteine <=> Pantetheine 4'-phosphate + CO2 (R03269, EC 4.1.1.36). Catalysed by phosphopantothenoylcysteine decarboxylase: DEHA2E17292g, DEHA2G09394g.
4) Pantetheine 4'-phosphate <=> Dephospho-CoA. ATP + Pantetheine 4'-phosphate <=> Diphosphate + Dephospho-CoA (R03035, EC 2.7.7.3). Catalysed by pantetheine-phosphate adenylyltransferase: DEHA2C12914g.
5) Dephospho-CoA <=> CoA. ATP + Dephospho-CoA <=> ADP + CoA (R00130, EC 2.7.1.24). Catalysed by dephospho-CoA kinase: DEHA2G13310g.

[Pantothenate biosynthesis, 2-oxoisovalerate/spermine => pantothenate (module M00913, complete in this genome)]
1) 3-Methyl-2-oxobutanoic acid <=> 2-Dehydropantoate. 5,10-Methylenetetrahydrofolate + 3-Methyl-2-oxobutanoic acid + H2O <=> Tetrahydrofolate + 2-Dehydropantoate (R01226, EC 2.1.2.11). Catalysed by 3-methyl-2-oxobutanoate hydroxymethyltransferase: DEHA2G09152g.
2) 2-Dehydropantoate <=> (R)-Pantoate. (R)-Pantoate + NADP+ <=> 2-Dehydropantoate + NADPH + H+ (R02472, EC 1.1.1.169). Catalysed by 2-dehydropantoate 2-reductase: DEHA2G13332g.
3) New starting compound: Spermine <=> 3-Aminopropanal. Spermine + Oxygen + H2O <=> Spermidine + 3-Aminopropanal + Hydrogen peroxide (R09076, EC 1.5.3.17). Catalysed by polyamine oxidase: DEHA2A02552g.
4) 3-Aminopropanal <=> beta-Alanine. 3-Aminopropanal + NAD+ + H2O <=> beta-Alanine + NADH + H+ (R00904, EC 1.2.1.3). Catalysed by aldehyde dehydrogenase (NAD+): DEHA2C01562g, DEHA2F00792g, DEHA2G03740g, DEHA2G09372g, DEHA2G22572g.
5) (R)-Pantoate + beta-Alanine <=> Pantothenate. ATP + (R)-Pantoate + beta-Alanine <=> AMP + Diphosphate + Pantothenate (R02473, EC 6.3.2.1). Catalysed by pantoate--beta-alanine ligase: DEHA2E09262g.

[GABA (gamma-Aminobutyrate) shunt (module M00027, complete in this genome)]
1) L-Glutamate <=> 4-Aminobutanoate. L-Glutamate <=> 4-Aminobutanoate + CO2 (R00261, EC 4.1.1.15). Catalysed by glutamate decarboxylase: DEHA2A08976g, DEHA2F10450g.
2) 4-Aminobutanoate <=> Succinate semialdehyde. 4-Aminobutanoate + 2-Oxoglutarate <=> Succinate semialdehyde + L-Glutamate (R01648, EC 2.6.1.19). Catalysed by 4-aminobutyrate aminotransferase / (S)-3-amino-2-methylpropionate transaminase: DEHA2C16324g, DEHA2F09306g.
3) Succinate semialdehyde <=> Succinate. Succinate semialdehyde + NAD+ + H2O <=> Succinate + NADH + H+ (R00713, EC 1.2.1.16). Catalysed by succinate-semialdehyde dehydrogenase / glutarate-semialdehyde dehydrogenase: DEHA2B06556g, DEHA2B10384g. Alternatively: Succinate semialdehyde + NADP+ + H2O <=> Succinate + NADPH + H+ (R00714, EC 1.2.1.16, 1.2.1.79). Catalysed by succinate-semialdehyde dehydrogenase / glutarate-semialdehyde dehydrogenase: DEHA2B06556g, DEHA2B10384g.

[Adenine ribonucleotide biosynthesis, IMP => ADP,ATP (module M00049, complete in this genome)]
1) IMP <=> N6-(1,2-Dicarboxyethyl)-AMP. GTP + IMP + L-Aspartate <=> GDP + Orthophosphate + N6-(1,2-Dicarboxyethyl)-AMP (R01135, EC 6.3.4.4). Catalysed by adenylosuccinate synthase: DEHA2C10846g.
2) N6-(1,2-Dicarboxyethyl)-AMP <=> AMP. N6-(1,2-Dicarboxyethyl)-AMP <=> Fumarate + AMP (R01083, EC 4.3.2.2). Catalysed by adenylosuccinate lyase: DEHA2F13332g.
3) AMP => ADP. ATP + AMP <=> 2 ADP (R00127, EC 2.7.4.3). Catalysed by adenylate kinase: DEHA2F11924g; adenylate kinase: DEHA2G07260g. Alternatively: Nucleoside triphosphate + AMP <=> NDP + ADP (R00333, EC 2.7.4.10). Catalysed by nucleoside-triphosphate--adenylate kinase: DEHA2G12078g.
4) ADP <=> ATP. ATP + NDP <=> ADP + Nucleoside triphosphate (R00331, EC 2.7.4.6). Catalysed by nucleoside-diphosphate kinase: DEHA2F12980g.

[Formaldehyde assimilation, xylulose monophosphate pathway (module M00344, complete in this genome)]
1) Formaldehyde <=> Glycerone. D-Xylulose 5-phosphate + Formaldehyde <=> D-Glyceraldehyde 3-phosphate + Glycerone (R01440, EC 2.2.1.3). Catalysed by dihydroxyacetone synthase: DEHA2B00616g, DEHA2F00968g.
2) Glycerone <=> Glycerone phosphate. ATP + Glycerone <=> ADP + Glycerone phosphate (R01011, EC 2.7.1.29). Catalysed by triose/dihydroxyacetone kinase / FAD-AMP lyase (cyclizing): DEHA2A03542g, DEHA2A12342g, DEHA2B12892g, DEHA2F01034g.
3) Glycerone phosphate <=> D-Fructose 1,6-bisphosphate. Reaction R01068 (DEHA2D17798g), as in step 4 of module M00001.
4) D-Fructose 1,6-bisphosphate <=> D-Fructose 6-phosphate. Reaction R00762 (DEHA2F01100g), as in step 8 of module M00003.

[Assimilatory sulfate reduction, sulfate => H2S (module M00176, complete in this genome)]
1) Sulfate <=> Adenylyl sulfate. ATP + Sulfate <=> Diphosphate + Adenylyl sulfate (R00529, EC 2.7.7.4). Catalysed by sulfate adenylyltransferase: DEHA2D06138g.
2) Adenylyl sulfate <=> 3'-Phosphoadenylyl sulfate. ATP + Adenylyl sulfate <=> ADP + 3'-Phosphoadenylyl sulfate (R00509, EC 2.7.1.25). Catalysed by adenylylsulfate kinase: DEHA2E12804g.
3) 3'-Phosphoadenylyl sulfate <=> Sulfite. Thioredoxin + 3'-Phosphoadenylyl sulfate <=> Thioredoxin disulfide + Sulfite + Adenosine 3',5'-bisphosphate (R02021, EC 1.8.4.8). Catalysed by phosphoadenosine phosphosulfate reductase: DEHA2B15774g.
4) Sulfite <=> Hydrogen sulfide. Hydrogen sulfide + 3 NADP+ + 3 H2O <=> Sulfite + 3 NADPH + 3 H+ (R00858, EC 1.8.1.2). Catalysed by sulfite reductase (NADPH) flavoprotein alpha-component: DEHA2B15070g; sulfite reductase (NADPH) hemoprotein beta-component: DEHA2F04972g.

[Glycine cleavage system (module M00621, complete in this genome)]
1) Glycine + Lipoylprotein <=> [Protein]-S8-aminomethyldihydrolipoyllysine + CO2 (R03425, EC 1.4.4.2). Catalysed by glycine cleavage system P protein (glycine dehydrogenase): DEHA2F03806g.
2) [Protein]-S8-aminomethyldihydrolipoyllysine + Tetrahydrofolate <=> Dihydrolipoylprotein + 5,10-Methylenetetrahydrofolate + Ammonia (R04125, EC 2.1.2.10). Catalysed by glycine cleavage system T protein (aminomethyltransferase): DEHA2C04708g.
3) Dihydrolipoylprotein <=> Lipoylprotein. Dihydrolipoylprotein + NAD+ <=> Lipoylprotein + NADH + H+ (R03815, EC 1.8.1.4). Catalysed by dihydrolipoyl dehydrogenase: DEHA2C01342g.
4) From the substrate of step 2: Glycine + Tetrahydrofolate <=> Ammonia + 5,10-Methylenetetrahydrofolate. Glycine + Tetrahydrofolate + NAD+ <=> 5,10-Methylenetetrahydrofolate + Ammonia + CO2 + NADH + H+ (R01221, EC 1.4.1.27). Catalysed by glycine cleavage system P protein (glycine dehydrogenase): DEHA2F03806g; dihydrolipoyl dehydrogenase: DEHA2C01342g; glycine cleavage system T protein (aminomethyltransferase): DEHA2C04708g; glycine cleavage system H protein: DEHA2D05368g.

[Galactose degradation, Leloir pathway, galactose => alpha-D-glucose-1P (module M00632, complete in this genome)]
1) D-Galactose <=> alpha-D-Galactose (R10619, EC 5.1.3.3). Catalysed by aldose 1-epimerase: DEHA2C02464g, DEHA2D00902g.
2) alpha-D-Galactose <=> alpha-D-Galactose 1-phosphate. ATP + alpha-D-Galactose <=> ADP + alpha-D-Galactose 1-phosphate (R01092, EC 2.7.1.6). Catalysed by galactokinase: DEHA2C02486g.
3) alpha-D-Galactose 1-phosphate + UDP-glucose <=> UDP-alpha-D-galactose + D-Glucose 1-phosphate. UDP-glucose + alpha-D-Galactose 1-phosphate <=> D-Glucose 1-phosphate + UDP-alpha-D-galactose (R00955, EC 2.7.7.12). Catalysed by UDPglucose--hexose-1-phosphate uridylyltransferase: DEHA2C02376g.
4) UDP-alpha-D-galactose <=> UDP-glucose. UDP-glucose <=> UDP-alpha-D-galactose (R00291, EC 5.1.3.2). Catalysed by UDP-glucose 4-epimerase: DEHA2C02464g.

[Leucine biosynthesis, 2-oxoisovalerate => 2-oxoisocaproate (module M00432, complete in this genome)]
1) 3-Methyl-2-oxobutanoic acid + Acetyl-CoA <=> alpha-Isopropylmalate. alpha-Isopropylmalate + CoA <=> Acetyl-CoA + 3-Methyl-2-oxobutanoic acid + H2O (R01213, EC 2.3.3.13). Catalysed by 2-isopropylmalate synthase: DEHA2A13156g, DEHA2B13288g.
2) alpha-Isopropylmalate => (2R,3S)-3-Isopropylmalate. alpha-Isopropylmalate <=> 2-Isopropylmaleate + H2O (R03968, EC 4.2.1.33). Catalysed by 3-isopropylmalate dehydratase: DEHA2C11660g. Then: (2R,3S)-3-Isopropylmalate <=> 2-Isopropylmaleate + H2O (R04001, EC 4.2.1.33). Catalysed by 3-isopropylmalate dehydratase: DEHA2C11660g.
3) (2R,3S)-3-Isopropylmalate <=> 4-Methyl-2-oxopentanoate. (2R,3S)-3-Isopropylmalate + NAD+ <=> (2S)-2-Isopropyl-3-oxosuccinate + NADH + H+ (R04426, EC 1.1.1.85). Catalysed by 3-isopropylmalate dehydrogenase: DEHA2G10978g. Then: 4-Methyl-2-oxopentanoate + CO2 <=> (2S)-2-Isopropyl-3-oxosuccinate (R01652). Non-enzymatic.

[Fatty acid biosynthesis, initiation (module M00082, complete in this genome)]
1) Acetyl-CoA <=> Malonyl-CoA. ATP + Acetyl-CoA + HCO3- <=> ADP + Orthophosphate + Malonyl-CoA (R00742, EC 6.4.1.2). Catalysed by acetyl-CoA carboxylase / biotin carboxylase 1: DEHA2B05764g.
2) Malonyl-CoA <=> Malonyl-[acyl-carrier protein]. Malonyl-CoA + Acyl-carrier protein <=> CoA + Malonyl-[acyl-carrier protein] (R01626, EC 2.3.1.39, 2.3.1.86). Catalysed by [acyl-carrier-protein] S-malonyltransferase: DEHA2G23672g; fatty acid synthase subunit beta, fungi type: DEHA2B08140g.
3) From the substrate of step 1: Acetyl-CoA <=> Acetyl-[acyl-carrier protein]. Acetyl-CoA + Acyl-carrier protein <=> CoA + Acetyl-[acyl-carrier protein] (R01624, EC 2.3.1.86). Catalysed by fatty acid synthase subunit beta, fungi type: DEHA2B08140g.
4) Acetyl-[acyl-carrier protein] + Malonyl-[acyl-carrier protein] <=> Acetoacetyl-[acp]. Reaction R04355 (DEHA2B10032g, DEHA2B13948g), as in step 1 of module M00083.

[Ceramide biosynthesis (module M00094, complete in this genome)]
1) Palmitoyl-CoA + L-Serine <=> 3-Dehydrosphinganine. Palmitoyl-CoA + L-Serine <=> 3-Dehydrosphinganine + CoA + CO2 (R01281, EC 2.3.1.50). Catalysed by serine palmitoyltransferase: DEHA2E02134g, DEHA2F24926g.
2) 3-Dehydrosphinganine <=> Sphinganine. Sphinganine + NADP+ <=> 3-Dehydrosphinganine + NADPH + H+ (R02978, EC 1.1.1.102). Catalysed by 3-dehydrosphinganine reductase: DEHA2E04576g.
3) Sphinganine <=> Dihydroceramide. Acyl-CoA + Sphinganine <=> CoA + Dihydroceramide (R06517, EC 2.3.1.297). Catalysed by very-long-chain ceramide synthase: DEHA2A09856g, DEHA2E19954g.
4) Dihydroceramide <=> N-Acylsphingosine. Dihydroceramide + 2 Ferrocytochrome b5 + Oxygen + 2 H+ <=> N-Acylsphingosine + 2 Ferricytochrome b5 + 2 H2O (R06519, EC 1.14.19.17). Catalysed by sphingolipid 4-desaturase/C4-monooxygenase: DEHA2G12232g.

[UDP-GlcNAc biosynthesis, eukaryotes, Fru-6P => UDP-GlcNAc (module M00892, complete in this genome)]
1) D-Fructose 6-phosphate <=> D-Glucosamine 6-phosphate. L-Glutamine + D-Fructose 6-phosphate <=> L-Glutamate + D-Glucosamine 6-phosphate (R00768, EC 2.6.1.16). Catalysed by glutamine---fructose-6-phosphate transaminase (isomerizing): DEHA2G02222g.
2) D-Glucosamine 6-phosphate <=> N-Acetyl-D-glucosamine 6-phosphate. Acetyl-CoA + D-Glucosamine 6-phosphate <=> CoA + N-Acetyl-D-glucosamine 6-phosphate (R02058, EC 2.3.1.4). Catalysed by glucosamine-phosphate N-acetyltransferase: DEHA2B05126g.
3) N-Acetyl-D-glucosamine 6-phosphate <=> N-Acetyl-alpha-D-glucosamine 1-phosphate (R08193, EC 5.4.2.3). Catalysed by phosphoacetylglucosamine mutase: DEHA2D04972g.
4) N-Acetyl-alpha-D-glucosamine 1-phosphate <=> UDP-N-acetyl-alpha-D-glucosamine. UTP + N-Acetyl-alpha-D-glucosamine 1-phosphate <=> Diphosphate + UDP-N-acetyl-alpha-D-glucosamine (R00416, EC 2.7.7.23). Catalysed by UDP-N-acetylglucosamine/UDP-N-acetylgalactosamine diphosphorylase: DEHA2G24354g.

[Proline metabolism (module M00972, complete in this genome)]
1) L-Ornithine <=> L-Glutamate 5-semialdehyde. L-Ornithine + 2-Oxoglutarate <=> L-Glutamate 5-semialdehyde + L-Glutamate (R00667, EC 2.6.1.13). Catalysed by ornithine--oxo-acid transaminase: DEHA2F06006g.
2) L-Glutamate 5-semialdehyde <=> (S)-1-Pyrroline-5-carboxylate. L-Glutamate 5-semialdehyde <=> (S)-1-Pyrroline-5-carboxylate + H2O (R03314). Non-enzymatic.
3) (S)-1-Pyrroline-5-carboxylate <=> L-Proline. L-Proline + NAD+ <=> (S)-1-Pyrroline-5-carboxylate + NADH + H+ (R01248, EC 1.5.1.2). Catalysed by pyrroline-5-carboxylate reductase: DEHA2F06182g. Alternatively: L-Proline + NADP+ <=> (S)-1-Pyrroline-5-carboxylate + NADPH + H+ (R01251, EC 1.5.1.2). Catalysed by pyrroline-5-carboxylate reductase: DEHA2F06182g.
4) L-Proline <=> (S)-1-Pyrroline-5-carboxylate. L-Proline + Quinone <=> (S)-1-Pyrroline-5-carboxylate + Hydroquinone (R01253, EC 1.5.5.2). Catalysed by proline dehydrogenase: DEHA2E17952g.

[Serine biosynthesis, glycerate-3P => serine (module M00020, complete in this genome)]
1) 3-Phospho-D-glycerate <=> 3-Phosphonooxypyruvate. 3-Phospho-D-glycerate + NAD+ <=> 3-Phosphonooxypyruvate + NADH + H+ (R01513, EC 1.1.1.95). Catalysed by D-3-phosphoglycerate dehydrogenase / 2-oxoglutarate reductase: DEHA2B11000g.
2) 3-Phosphonooxypyruvate <=> O-Phospho-L-serine. O-Phospho-L-serine + 2-Oxoglutarate <=> 3-Phosphonooxypyruvate + L-Glutamate (R04173, EC 2.6.1.52). Catalysed by phosphoserine aminotransferase: DEHA2F02200g.
3) O-Phospho-L-serine <=> L-Serine. O-Phospho-L-serine + H2O <=> L-Serine + Orthophosphate (R00582, EC 3.1.3.3). Catalysed by phosphoserine phosphatase: DEHA2G03850g.

[Phenylalanine biosynthesis, chorismate => phenylpyruvate => phenylalanine (module M00024, complete in this genome)]
1) Chorismate <=> Prephenate (R01715, EC 5.4.99.5). Catalysed by chorismate mutase: DEHA2F24530g.
2) Prephenate <=> Phenylpyruvate. Prephenate <=> Phenylpyruvate + H2O + CO2 (R01373, EC 4.2.1.51). Catalysed by prephenate dehydratase: DEHA2F17688g.
3) Phenylpyruvate <=> L-Phenylalanine. L-Phenylalanine + 2-Oxoglutarate <=> Phenylpyruvate + L-Glutamate (R00694, EC 2.6.1.1, 2.6.1.5, 2.6.1.57, 2.6.1.9). Catalysed by histidinol-phosphate aminotransferase: DEHA2F05742g; aromatic amino acid aminotransferase I / 2-aminoadipate transaminase: DEHA2A06886g; aspartate aminotransferase, cytoplasmic: DEHA2B02288g, DEHA2B03014g, DEHA2E03630g; aspartate aminotransferase, mitochondrial: DEHA2C05236g.

[Tyrosine biosynthesis, chorismate => HPP => tyrosine (module M00025, complete in this genome)]
1) Chorismate <=> Prephenate. Reaction R01715 (DEHA2F24530g), as in step 1 of module M00024.
2) Prephenate <=> 3-(4-Hydroxyphenyl)pyruvate. Prephenate + NADP+ <=> 3-(4-Hydroxyphenyl)pyruvate + CO2 + NADPH + H+ (R01730, EC 1.3.1.13). Catalysed by prephenate dehydrogenase (NADP+): DEHA2G18414g.
3) 3-(4-Hydroxyphenyl)pyruvate <=> L-Tyrosine. L-Tyrosine + 2-Oxoglutarate <=> 3-(4-Hydroxyphenyl)pyruvate + L-Glutamate (R00734, EC 2.6.1.1, 2.6.1.5, 2.6.1.57, 2.6.1.9). Catalysed by histidinol-phosphate aminotransferase: DEHA2F05742g; aromatic amino acid aminotransferase I / 2-aminoadipate transaminase: DEHA2A06886g; aspartate aminotransferase, cytoplasmic: DEHA2B02288g, DEHA2B03014g, DEHA2E03630g; aspartate aminotransferase, mitochondrial: DEHA2C05236g.

[C10-C20 isoprenoid biosynthesis, non-plant eukaryotes (module M00367, complete in this genome)]
1) Dimethylallyl diphosphate + Isopentenyl diphosphate <=> Geranyl diphosphate. Dimethylallyl diphosphate + Isopentenyl diphosphate <=> Diphosphate + Geranyl diphosphate (R01658, EC 2.5.1.1). Catalysed by farnesyl diphosphate synthase: DEHA2F08272g; geranylgeranyl diphosphate synthase, type III: DEHA2E23870g.
2) Geranyl diphosphate + Isopentenyl diphosphate <=> trans,trans-Farnesyl diphosphate. Geranyl diphosphate + Isopentenyl diphosphate <=> Diphosphate + trans,trans-Farnesyl diphosphate (R02003, EC 2.5.1.10). Catalysed by farnesyl diphosphate synthase: DEHA2F08272g; geranylgeranyl diphosphate synthase, type III: DEHA2E23870g.
3) trans,trans-Farnesyl diphosphate + Isopentenyl diphosphate <=> Geranylgeranyl diphosphate. trans,trans-Farnesyl diphosphate + Isopentenyl diphosphate <=> Diphosphate + Geranylgeranyl diphosphate (R02061, EC 2.5.1.29). Catalysed by geranylgeranyl diphosphate synthase, type III: DEHA2E23870g.

[Proline biosynthesis, glutamate => proline (module M00015, complete in this genome)]
1) L-Glutamate <=> L-Glutamyl 5-phosphate. ATP + L-Glutamate <=> ADP + L-Glutamyl 5-phosphate (R00239, EC 2.7.2.11). Catalysed by glutamate 5-kinase: DEHA2A13838g.
2) L-Glutamyl 5-phosphate <=> L-Glutamate 5-semialdehyde. L-Glutamate 5-semialdehyde + Orthophosphate + NADP+ <=> L-Glutamyl 5-phosphate + NADPH + H+ (R03313, EC 1.2.1.41). Catalysed by glutamate-5-semialdehyde dehydrogenase: DEHA2F02728g.
3) L-Glutamate 5-semialdehyde <=> (S)-1-Pyrroline-5-carboxylate. L-Glutamate 5-semialdehyde <=> (S)-1-Pyrroline-5-carboxylate + H2O (R03314). Non-enzymatic.
4) (S)-1-Pyrroline-5-carboxylate <=> L-Proline. Reaction R01251 (DEHA2F06182g), as in step 3 of module M00972.

[Acylglycerol degradation (module M00098, complete in this genome)]
1) Triacylglycerol <=> 1,2-Diacyl-sn-glycerol. Triacylglycerol + H2O <=> 1,2-Diacyl-sn-glycerol + Fatty acid (R02250, EC 3.1.1.3). Catalysed by triacylglycerol lipase: DEHA2E14718g; TAG lipase / steryl ester hydrolase / phospholipase A2 / LPA acyltransferase: DEHA2E05390g; TAG lipase / lysophosphatidylethanolamine acyltransferase: DEHA2G22132g; lipase ATG15: DEHA2F12364g.
